Pathway: Ascorbate and aldarate metabolism - Paenibacillus sp. S25
KEGG pathway pasb00053
Organism: Paenibacillus sp. S25 (Prokaryotes > Bacteria > Bacilli > Paenibacillus)
Derived from the reference map by orthology, which does not show that the pathway is active here.
Only part of this genome's gene assignments is listed here.
Class: Metabolism > Carbohydrate metabolism

## Reactions
Ascorbate => L-Ascorbate 6-phosphate. Protein N(pi)-phospho-L-histidine + Ascorbate <=> Protein histidine + L-Ascorbate 6-phosphate (R07671, EC 2.7.1.194). Catalysed by ascorbate PTS system EIIC component: ulaA (KAI37_03837).
L-Ribulose 5-phosphate <=> D-Xylulose 5-phosphate (R05850, EC 5.1.3.4). Catalysed by L-ribulose-5-phosphate 4-epimerase: araD (KAI37_05210).
